AGORA2 Escherichia coli KTE174: NAD metabolism
Organism: Escherichia coli KTE174
20 reactions and 31 genes.

reaction | equation | compartment | EC | gene rule | PMID
L-aspartate oxidase | L-aspartate + Water + O2 → Hydrogen peroxide + Ammonium + Oxaloacetate | cytosol | 1.4.3.16 | WKQ_RS09475 or WP_001094473.1 | -
L-aspartate oxidase | L-aspartate + Fumarate → proton + Iminoaspartate + Succinate | cytosol | 1.4.3.16 | - | -
quinolinate synthase | Dihydroxyacetone phosphate + Iminoaspartate → 2 Water + hydrogenphosphate + quinolinate(2-) | cytosol | 4.1.99.- | 1169400.3.837.peg | -
Nicotinate-Nucleotide Diphosphorylase (Carboxylating) | 2 proton + 5-Phospho-alpha-D-ribose 1-diphosphate + quinolinate(2-) → Carbon dioxide + Nicotinate D-ribonucleotide + Diphosphate | cytosol | 2.4.2.19 | 1169400.3.207.peg | -
Nicotinate-Nucleotide Adenylyltransferase | ATP + proton + Nicotinate D-ribonucleotide → Deamino-NAD+ + Diphosphate | cytosol | 2.7.7.1, 2.7.7.18 | 1169400.3.746.peg | -
NAD synthase (nh3) | ATP + Deamino-NAD+ + Ammonium → AMP + proton + Nicotinamide adenine dinucleotide + Diphosphate | cytosol | 6.3.1.5, 6.3.5.1 | 1169400.3.1939.peg | -
NAD Synthase (Glutamine-Hydrolysing) | ATP + Deamino-NAD+ + L-glutamine + Water → AMP + L-glutamate + proton + Nicotinamide adenine dinucleotide + Diphosphate | cytosol | 6.3.5.1 | WP_000970080.1 | -
Nicotinate-nucleotide dimethylbenzimidazole phosphoribosyltransferase | 5,6-Dimethylbenzimidazole + Nicotinate D-ribonucleotide → N1-(5-Phospho-alpha-D-ribosyl)-5,6-dimethylbenzimidazole + proton + Nicotinate | cytosol | 2.4.2.21 | WP_001166163.1 or WKQ_RS12280 | -
NAPRTase | proton + Nicotinate + 5-Phospho-alpha-D-ribose 1-diphosphate → Nicotinate D-ribonucleotide + Diphosphate | cytosol | 2.4.2.11 | WKQ_RS18100 or WP_001304764.1 | -
Nicotinate D-Ribonucleotide Phosphohydrolase | Water + Nicotinate D-ribonucleotide → Nicotinate D-ribonucleoside + hydrogenphosphate | cytosol | 3.1.3.-, 3.1.3.5 | WKQ_RS20045 or WKQ_RS02165 or WKQ_RS02150 or WKQ_RS02160 | -
nucleotide phosphatase | proton + Nicotinate + alpha-D-Ribose 1-phosphate ⇌ Nicotinate D-ribonucleoside + hydrogenphosphate | cytosol | 2.4.2.1 | WKQ_RS22505 or (WP_000283878.1 or WP_000224879.1) | -
L-aspartate oxidase | L-aspartate + O2 → Hydrogen peroxide + proton + Iminoaspartate | cytosol | 1.4.3.16 | 1169400.3.2842.peg | -
NAD Kinase | ATP + Nicotinamide adenine dinucleotide → ADP + proton + Nicotinamide adenine dinucleotide phosphate | cytosol | 2.7.1.23 | WKQ_RS09295 | -
NAD kinase (dTTP) | dTTP + Nicotinamide adenine dinucleotide → dTDP + proton + Nicotinamide adenine dinucleotide phosphate | cytosol | 2.7.1.23 | WKQ_RS09295 | -
NADP phosphatase | Water + Nicotinamide adenine dinucleotide phosphate → Nicotinamide adenine dinucleotide + hydrogenphosphate | cytosol | 3.1.3.-, 3.1.3.1, 3.1.3.2 | WP_001298457.1 | -
nicotinamide-nucleotide adenylyltransferase | ATP + proton + NMN → Nicotinamide adenine dinucleotide + Diphosphate | cytosol | 2.7.7.1, 2.7.7.18 | (WKQ_RS22475 or WKQ_RS01540) or WKQ_RS19455 | -
NMN phosphatase | ADP + proton + NMN → ATP + N-Ribosylnicotinamide | cytosol | 3.1.3.2 | (WKQ_RS01540 or WKQ_RS22475) or WKQ_RS22310 | -
Purine-Nucleoside Phosphorylase | hydrogenphosphate + N-Ribosylnicotinamide ⇌ proton + Nicotinamide + alpha-D-Ribose 1-phosphate | cytosol | 2.4.2.-, 2.4.2.1 | WKQ_RS22505 or (WP_000224879.1 or WP_000283878.1) | -
nicotinamidase | Water + Nicotinamide → Nicotinate + Ammonium | cytosol | 3.5.1.19 | WKQ_RS13615 | -
NAD(P) transhydrogenase (B-specific) | Nicotinamide adenine dinucleotide + Nicotinamide adenine dinucleotide phosphate - reduced ⇌ Nicotinamide adenine dinucleotide - reduced + Nicotinamide adenine dinucleotide phosphate | cytosol | 1.6.1.1 | (WP_001120806.1 or WKQ_RS02035) or WKQ_RS14445 or (WP_000014036.1 or WKQ_RS14450) | -